Pyruvate Metabolism in an organism or community that the file does not name
Subsystem of H_sapiens_RECON1 (ankueken/SCC), a genome-scale metabolic model of an organism or community that the file does not name. It holds 88 reactions and 43 genes.

1. ACOAHi_k1
   H2O [cytosol] + Acetyl-CoA [cytosol] + Enzyme_GPR_130 -> Enzyme_GPR_130_complex
   Genes: 134526_AT1

2. ACOAHi_k1 (ACOAHi_k1_rev)
   Enzyme_GPR_130_complex -> H2O [cytosol] + Acetyl-CoA [cytosol] + Enzyme_GPR_130
   Genes: 134526_AT1

3. ACOAHi_k2
   Enzyme_GPR_130_complex -> H+ [cytosol] + Coenzyme A [cytosol] + Acetate [cytosol] + Enzyme_GPR_130
   Genes: 134526_AT1

4. Acetol monooxygenase (ACTLMO_k1)
   O2 [cytosol] + H+ [cytosol] + Nicotinamide adenine dinucleotide phosphate - reduced [cytosol] + Acetol [cytosol] + Enzyme_GPR_157 -> Enzyme_GPR_157_complex
   Genes: 1571_AT1

5. ACTLMO_k1 (ACTLMO_k1_rev)
   Enzyme_GPR_157_complex -> O2 [cytosol] + H+ [cytosol] + Nicotinamide adenine dinucleotide phosphate - reduced [cytosol] + Acetol [cytosol] + Enzyme_GPR_157
   Genes: 1571_AT1

6. Acetone monooxygenase (ACTNMO_k1)
   O2 [cytosol] + H+ [cytosol] + Nicotinamide adenine dinucleotide phosphate - reduced [cytosol] + Acetone [cytosol] + Enzyme_GPR_157 -> Enzyme_GPR_157_complex
   Genes: 1571_AT1

7. Acetol monooxygenase (ACTLMO_k2)
   Enzyme_GPR_157_complex -> 2 H2O [cytosol] + Nicotinamide adenine dinucleotide phosphate [cytosol] + Methylglyoxal [cytosol] + Enzyme_GPR_157
   Genes: 1571_AT1

8. Aldose reductase (methylglyoxal)_k1 (ALR2_k1), EC 1.1.1, 1.1.1.-
   H+ [cytosol] + Nicotinamide adenine dinucleotide phosphate - reduced [cytosol] + Methylglyoxal [cytosol] + Enzyme_GPR_50 -> Enzyme_GPR_50_complex
   Genes: 10327_AT2 or 8574_AT1 or 10327_AT1 or 231_AT1

9. Aldose reductase (methylglyoxal)_k1 (ALR2_k1_rev), EC 1.1.1, 1.1.1.-
   Enzyme_GPR_50_complex -> H+ [cytosol] + Nicotinamide adenine dinucleotide phosphate - reduced [cytosol] + Methylglyoxal [cytosol] + Enzyme_GPR_50
   Genes: 10327_AT2 or 8574_AT1 or 10327_AT1 or 231_AT1

10. Aldose reductase (acetol)_k1 (ALR3_k1)
   H+ [cytosol] + Nicotinamide adenine dinucleotide phosphate - reduced [cytosol] + Acetol [cytosol] + Enzyme_GPR_50 -> Enzyme_GPR_50_complex
   Genes: 10327_AT2 or 8574_AT1 or 10327_AT1 or 231_AT1

11. Aldose reductase (methylglyoxal)_k2 (ALR2_k2), EC 1.1.1, 1.1.1.-
   Enzyme_GPR_50_complex -> Nicotinamide adenine dinucleotide phosphate [cytosol] + Acetol [cytosol] + Enzyme_GPR_50
   Genes: 10327_AT2 or 8574_AT1 or 10327_AT1 or 231_AT1

12. Aldose reductase (acetol)_k1 (ALR3_k1_rev)
   Enzyme_GPR_50_complex -> H+ [cytosol] + Nicotinamide adenine dinucleotide phosphate - reduced [cytosol] + Acetol [cytosol] + Enzyme_GPR_50
   Genes: 10327_AT2 or 8574_AT1 or 10327_AT1 or 231_AT1

13. Aldose reductase (acetol)_k2 (ALR3_k2)
   Enzyme_GPR_50_complex -> Nicotinamide adenine dinucleotide phosphate [cytosol] + (S)-Propane-1,2-diol [cytosol] + Enzyme_GPR_50
   Genes: 10327_AT2 or 8574_AT1 or 10327_AT1 or 231_AT1

14. ALCD21 L_k1 (ALCD21_L_k1)
   Nicotinamide adenine dinucleotide [cytosol] + (S)-Propane-1,2-diol [cytosol] + Enzyme_GPR_126 -> Enzyme_GPR_126_complex
   Genes: 130_AT1 or 125_AT1 or (125_AT1 and 124_AT1) or 128_AT1 or 126_AT1 or 284273_AT2 or 137872_AT1 or 127_AT1 or 124_AT1 or (126_AT1 and 124_AT1) or 284273_AT1 or (125_AT1 and 126_AT1) or 131_AT1

15. ALCD21 L_k1 (ALCD21_L_k1_rev)
   Enzyme_GPR_126_complex -> Nicotinamide adenine dinucleotide [cytosol] + (S)-Propane-1,2-diol [cytosol] + Enzyme_GPR_126
   Genes: 130_AT1 or 125_AT1 or (125_AT1 and 124_AT1) or 128_AT1 or 126_AT1 or 284273_AT2 or 137872_AT1 or 127_AT1 or 124_AT1 or (126_AT1 and 124_AT1) or 284273_AT1 or (125_AT1 and 126_AT1) or 131_AT1

16. ALCD21 L_k2 (ALCD21_L_k2)
   Enzyme_GPR_126_complex -> H+ [cytosol] + Nicotinamide adenine dinucleotide - reduced [cytosol] + L-Lactaldehyde [cytosol] + Enzyme_GPR_126
   Genes: 130_AT1 or 125_AT1 or (125_AT1 and 124_AT1) or 128_AT1 or 126_AT1 or 284273_AT2 or 137872_AT1 or 127_AT1 or 124_AT1 or (126_AT1 and 124_AT1) or 284273_AT1 or (125_AT1 and 126_AT1) or 131_AT1

17. ALCD22 L_k1 (ALCD22_L_k1), EC 1.1.1.21, 1.1.1.6, 1.1.1.78
   Nicotinamide adenine dinucleotide [cytosol] + L-Lactaldehyde [cytosol] + Enzyme_GPR_120 -> Enzyme_GPR_120_complex
   Genes: 126_AT1 or 137872_AT1 or (126_AT1 and 124_AT1) or 127_AT1 or 130_AT1 or 284273_AT1 or (125_AT1 and 124_AT1) or 128_AT1 or 124_AT1 or 125_AT1 or 284273_AT2 or 131_AT1 or (125_AT1 and 126_AT1)

18. (R)-Lactaldehyde:NAD+ oxidoreductase_k1 (LALDD2_k1_rev)
   Enzyme_GPR_120_complex -> Nicotinamide adenine dinucleotide [cytosol] + D-Lactaldehyde [cytosol] + Enzyme_GPR_120
   Genes: 126_AT1 or 137872_AT1 or (126_AT1 and 124_AT1) or 127_AT1 or 130_AT1 or 284273_AT1 or (125_AT1 and 124_AT1) or 128_AT1 or 124_AT1 or 125_AT1 or 284273_AT2 or 131_AT1 or (125_AT1 and 126_AT1)

19. (R)-Lactaldehyde:NAD+ oxidoreductase_k1 (LALDD2_k1)
   Nicotinamide adenine dinucleotide [cytosol] + D-Lactaldehyde [cytosol] + Enzyme_GPR_120 -> Enzyme_GPR_120_complex
   Genes: 126_AT1 or 137872_AT1 or (126_AT1 and 124_AT1) or 127_AT1 or 130_AT1 or 284273_AT1 or (125_AT1 and 124_AT1) or 128_AT1 or 124_AT1 or 125_AT1 or 284273_AT2 or 131_AT1 or (125_AT1 and 126_AT1)

20. (R)-Lactaldehyde:NAD+ oxidoreductase_k2 (LALDD2_k2)
   Enzyme_GPR_120_complex -> H+ [cytosol] + Nicotinamide adenine dinucleotide - reduced [cytosol] + Methylglyoxal [cytosol] + Enzyme_GPR_120
   Genes: 126_AT1 or 137872_AT1 or (126_AT1 and 124_AT1) or 127_AT1 or 130_AT1 or 284273_AT1 or (125_AT1 and 124_AT1) or 128_AT1 or 124_AT1 or 125_AT1 or 284273_AT2 or 131_AT1 or (125_AT1 and 126_AT1)

21. LALDD_k2 (LALDD_k2_rev)
   H+ [cytosol] + Nicotinamide adenine dinucleotide phosphate - reduced [cytosol] + Methylglyoxal [cytosol] + Enzyme_GPR_797 -> Enzyme_GPR_797_complex
   Genes: 9380_AT1

22. LALDD_k1 (LALDD_k1_rev)
   Enzyme_GPR_797_complex -> Nicotinamide adenine dinucleotide phosphate [cytosol] + D-Lactaldehyde [cytosol] + Enzyme_GPR_797
   Genes: 9380_AT1

23. D-lactaldehyde dehydrogenase (LALDD_k1)
   Nicotinamide adenine dinucleotide phosphate [cytosol] + D-Lactaldehyde [cytosol] + Enzyme_GPR_797 -> Enzyme_GPR_797_complex
   Genes: 9380_AT1

24. D-lactaldehyde dehydrogenase (LALDD_k2)
   Enzyme_GPR_797_complex -> H+ [cytosol] + Nicotinamide adenine dinucleotide phosphate - reduced [cytosol] + Methylglyoxal [cytosol] + Enzyme_GPR_797
   Genes: 9380_AT1

25. D-Lactaldehyde:NADP+ 1-oxidoreductase (LALDO2_k1)
   H+ [cytosol] + Nicotinamide adenine dinucleotide phosphate - reduced [cytosol] + Methylglyoxal [cytosol] + Enzyme_GPR_49 -> Enzyme_GPR_49_complex
   Genes: 10327_AT1 or 8574_AT1 or 10327_AT2 or 231_AT1

26. LALDO2_k1 (LALDO2_k1_rev)
   Enzyme_GPR_49_complex -> H+ [cytosol] + Nicotinamide adenine dinucleotide phosphate - reduced [cytosol] + Methylglyoxal [cytosol] + Enzyme_GPR_49
   Genes: 10327_AT1 or 8574_AT1 or 10327_AT2 or 231_AT1

27. D-Lactaldehyde:NAD+ 1-oxidoreductase_k1 (LALDO2x_k1), EC 1.1.1.78, 1.1.1.79
   H+ [cytosol] + Nicotinamide adenine dinucleotide - reduced [cytosol] + Methylglyoxal [cytosol] + Enzyme_GPR_754 -> Enzyme_GPR_754_complex
   Genes: 8574_AT1

28. D-Lactaldehyde:NAD+ 1-oxidoreductase_k1 (LALDO2x_k1_rev), EC 1.1.1.78, 1.1.1.79
   Enzyme_GPR_754_complex -> H+ [cytosol] + Nicotinamide adenine dinucleotide - reduced [cytosol] + Methylglyoxal [cytosol] + Enzyme_GPR_754
   Genes: 8574_AT1

29. Lacaldehyde reductase (R-propane-1,2-diol forming)_k1 (LCARR_k1), EC 1.1.1.77
   H+ [cytosol] + Nicotinamide adenine dinucleotide - reduced [cytosol] + D-Lactaldehyde [cytosol] + Enzyme_GPR_754 -> Enzyme_GPR_754_complex
   Genes: 8574_AT1

30. D-Lactaldehyde:NAD+ 1-oxidoreductase_k2 (LALDO2x_k2), EC 1.1.1.78, 1.1.1.79
   Enzyme_GPR_754_complex -> Nicotinamide adenine dinucleotide [cytosol] + D-Lactaldehyde [cytosol] + Enzyme_GPR_754
   Genes: 8574_AT1

31. D-Lactaldehyde NAD+ oxidoreductase (glutathione-formylating)_k1 (LALDO_k1)
   Nicotinamide adenine dinucleotide [cytosol] + D-Lactaldehyde [cytosol] + Reduced glutathione [cytosol] + Enzyme_GPR_123 -> Enzyme_GPR_123_complex
   Genes: 128_AT1

32. D-Lactaldehyde NAD+ oxidoreductase (glutathione-formylating)_k1 (LALDO_k1_rev)
   Enzyme_GPR_123_complex -> Nicotinamide adenine dinucleotide [cytosol] + D-Lactaldehyde [cytosol] + Reduced glutathione [cytosol] + Enzyme_GPR_123
   Genes: 128_AT1

33. D-Lactaldehyde NAD+ oxidoreductase (glutathione-formylating)_k2 (LALDO_k2_rev)
   H+ [cytosol] + Nicotinamide adenine dinucleotide - reduced [cytosol] + (R)-S-Lactoylglutathione [cytosol] + Enzyme_GPR_123 -> Enzyme_GPR_123_complex
   Genes: 128_AT1

34. D-Lactaldehyde NAD+ oxidoreductase (glutathione-formylating)_k2 (LALDO_k2)
   Enzyme_GPR_123_complex -> H+ [cytosol] + Nicotinamide adenine dinucleotide - reduced [cytosol] + (R)-S-Lactoylglutathione [cytosol] + Enzyme_GPR_123
   Genes: 128_AT1

35. Hydroxyacylglutathione hydrolase_k1 (GLYOX_k1), EC 3.1.2.6
   H2O [cytosol] + (R)-S-Lactoylglutathione [cytosol] + Enzyme_GPR_348 -> Enzyme_GPR_348_complex
   Genes: 3029_AT1 or 84264_AT2 or 84264_AT1

36. Hydroxyacylglutathione hydrolase_k1 (GLYOX_k1_rev), EC 3.1.2.6
   Enzyme_GPR_348_complex -> H2O [cytosol] + (R)-S-Lactoylglutathione [cytosol] + Enzyme_GPR_348
   Genes: 3029_AT1 or 84264_AT2 or 84264_AT1

37. Hydroxyacylglutathione hydrolase_k2 (GLYOX_k2), EC 3.1.2.6
   Enzyme_GPR_348_complex -> H+ [cytosol] + Reduced glutathione [cytosol] + D-Lactate [cytosol] + Enzyme_GPR_348
   Genes: 3029_AT1 or 84264_AT2 or 84264_AT1

38. Lactoylglutathione lyase_k1 (LGTHL_k1), EC 4.4.1.5
   Methylglyoxal [cytosol] + Reduced glutathione [cytosol] + Enzyme_GPR_311 -> Enzyme_GPR_311_complex
   Genes: 2739_AT1

39. Lactoylglutathione lyase_k1 (LGTHL_k1_rev), EC 4.4.1.5
   Enzyme_GPR_311_complex -> Methylglyoxal [cytosol] + Reduced glutathione [cytosol] + Enzyme_GPR_311
   Genes: 2739_AT1

40. Lactoylglutathione lyase_k2 (LGTHL_k2), EC 4.4.1.5
   Enzyme_GPR_311_complex -> (R)-S-Lactoylglutathione [cytosol] + Enzyme_GPR_311
   Genes: 2739_AT1

41. D-lactate dehydrogenase_k1 (LDH_D_k1), EC 1.1.1.28
   Nicotinamide adenine dinucleotide [cytosol] + D-Lactate [cytosol] + Enzyme_GPR_198 -> Enzyme_GPR_198_complex
   Genes: 197257_AT1 or 197257_AT2

42. D-lactate dehydrogenase_k1 (LDH_D_k1_rev), EC 1.1.1.28
   Enzyme_GPR_198_complex -> Nicotinamide adenine dinucleotide [cytosol] + D-Lactate [cytosol] + Enzyme_GPR_198
   Genes: 197257_AT1 or 197257_AT2

43. D-lactate dehydrogenase_k2 (LDH_D_k2_rev), EC 1.1.1.28
   H+ [cytosol] + Pyruvate [cytosol] + Nicotinamide adenine dinucleotide - reduced [cytosol] + Enzyme_GPR_198 -> Enzyme_GPR_198_complex
   Genes: 197257_AT1 or 197257_AT2

44. D-lactate dehydrogenase_k2 (LDH_D_k2), EC 1.1.1.28
   Enzyme_GPR_198_complex -> H+ [cytosol] + Pyruvate [cytosol] + Nicotinamide adenine dinucleotide - reduced [cytosol] + Enzyme_GPR_198
   Genes: 197257_AT1 or 197257_AT2

45. LCADi D_k1 (LCADi_D_k1), EC 1.2.1.23, 1.2.1.3
   H2O [cytosol] + Nicotinamide adenine dinucleotide [cytosol] + D-Lactaldehyde [cytosol] + Enzyme_GPR_217 -> Enzyme_GPR_217_complex
   Genes: 218_AT1 or 223_AT1 or 8854_AT2 or 224_AT1 or 222_AT1 or 8854_AT1 or 221_AT1 or 216_AT1 or 8854_AT3 or 501_AT1 or 220_AT1

46. Lactaldehyde dehydrogenase_k1 (LCADi_k1_rev), EC 1.2.1.22
   Enzyme_GPR_217_complex -> H2O [cytosol] + Nicotinamide adenine dinucleotide [cytosol] + L-Lactaldehyde [cytosol] + Enzyme_GPR_217
   Genes: 218_AT1 or 223_AT1 or 8854_AT2 or 224_AT1 or 222_AT1 or 8854_AT1 or 221_AT1 or 216_AT1 or 8854_AT3 or 501_AT1 or 220_AT1

47. Lactaldehyde dehydrogenase_k1 (LCADi_k1), EC 1.2.1.22
   H2O [cytosol] + Nicotinamide adenine dinucleotide [cytosol] + L-Lactaldehyde [cytosol] + Enzyme_GPR_217 -> Enzyme_GPR_217_complex
   Genes: 218_AT1 or 223_AT1 or 8854_AT2 or 224_AT1 or 222_AT1 or 8854_AT1 or 221_AT1 or 216_AT1 or 8854_AT3 or 501_AT1 or 220_AT1

48. Lactaldehyde dehydrogenase_k2 (LCADi_k2), EC 1.2.1.22
   Enzyme_GPR_217_complex -> 2 H+ [cytosol] + Nicotinamide adenine dinucleotide - reduced [cytosol] + L-Lactate [cytosol] + Enzyme_GPR_217
   Genes: 218_AT1 or 223_AT1 or 8854_AT2 or 224_AT1 or 222_AT1 or 8854_AT1 or 221_AT1 or 216_AT1 or 8854_AT3 or 501_AT1 or 220_AT1

49. L  LACDcm_k1 (L_LACDcm_k1)
   2 Ferricytochrome c [mitochondrion] + L-Lactate [cytosol] + Enzyme_GPR_115 -> Enzyme_GPR_115_complex
   Genes: 124637_AT1

50. L  LACDcm_k1 (L_LACDcm_k1_rev)
   Enzyme_GPR_115_complex -> 2 Ferricytochrome c [mitochondrion] + L-Lactate [cytosol] + Enzyme_GPR_115
   Genes: 124637_AT1

51. L  LACDcm_k2 (L_LACDcm_k2)
   Enzyme_GPR_115_complex -> 2 H+ [cytosol] + Pyruvate [cytosol] + 2 Ferrocytochrome C [mitochondrion] + Enzyme_GPR_115
   Genes: 124637_AT1

52. LCADi D_k1 (LCADi_D_k1_rev), EC 1.2.1.23, 1.2.1.3
   Enzyme_GPR_217_complex -> H2O [cytosol] + Nicotinamide adenine dinucleotide [cytosol] + D-Lactaldehyde [cytosol] + Enzyme_GPR_217
   Genes: 218_AT1 or 223_AT1 or 8854_AT2 or 224_AT1 or 222_AT1 or 8854_AT1 or 221_AT1 or 216_AT1 or 8854_AT3 or 501_AT1 or 220_AT1

53. Propane-1,2-diol:NADP+ 1-oxidoreductase (PPDOy_k1), EC 1.1.1
   H+ [cytosol] + Nicotinamide adenine dinucleotide phosphate - reduced [cytosol] + D-Lactaldehyde [cytosol] + Enzyme_GPR_756 -> Enzyme_GPR_756_complex
   Genes: 8574_AT1 or 231_AT1 or 10327_AT2 or 10327_AT1

54. PPDOy_k1 (PPDOy_k1_rev), EC 1.1.1
   Enzyme_GPR_756_complex -> H+ [cytosol] + Nicotinamide adenine dinucleotide phosphate - reduced [cytosol] + D-Lactaldehyde [cytosol] + Enzyme_GPR_756
   Genes: 8574_AT1 or 231_AT1 or 10327_AT2 or 10327_AT1

55. Propane-1,2-diol:NADP+ 1-oxidoreductase (PPDOy_k2), EC 1.1.1
   Enzyme_GPR_756_complex -> Nicotinamide adenine dinucleotide phosphate [cytosol] + (R)-Propane-1,2-diol [cytosol] + Enzyme_GPR_756
   Genes: 8574_AT1 or 231_AT1 or 10327_AT2 or 10327_AT1

56. ALCD21 D_k1 (ALCD21_D_k1), EC 1.1.1.77
   Nicotinamide adenine dinucleotide [cytosol] + (R)-Propane-1,2-diol [cytosol] + Enzyme_GPR_122 -> Enzyme_GPR_122_complex
   Genes: 127_AT1 or 284273_AT2 or 125_AT1 or 128_AT1 or 131_AT1 or (125_AT1 and 124_AT1) or 124_AT1 or 130_AT1 or 137872_AT1 or (125_AT1 and 126_AT1) or (126_AT1 and 124_AT1) or 284273_AT1 or 126_AT1

57. ALCD21 D_k1 (ALCD21_D_k1_rev), EC 1.1.1.77
   Enzyme_GPR_122_complex -> Nicotinamide adenine dinucleotide [cytosol] + (R)-Propane-1,2-diol [cytosol] + Enzyme_GPR_122
   Genes: 127_AT1 or 284273_AT2 or 125_AT1 or 128_AT1 or 131_AT1 or (125_AT1 and 124_AT1) or 124_AT1 or 130_AT1 or 137872_AT1 or (125_AT1 and 126_AT1) or (126_AT1 and 124_AT1) or 284273_AT1 or 126_AT1

58. ALCD21 D_k2 (ALCD21_D_k2), EC 1.1.1.77
   Enzyme_GPR_122_complex -> H+ [cytosol] + Nicotinamide adenine dinucleotide - reduced [cytosol] + D-Lactaldehyde [cytosol] + Enzyme_GPR_122
   Genes: 127_AT1 or 284273_AT2 or 125_AT1 or 128_AT1 or 131_AT1 or (125_AT1 and 124_AT1) or 124_AT1 or 130_AT1 or 137872_AT1 or (125_AT1 and 126_AT1) or (126_AT1 and 124_AT1) or 284273_AT1 or 126_AT1

59. LCADi D_k2 (LCADi_D_k2), EC 1.2.1.23, 1.2.1.3
   Enzyme_GPR_217_complex -> 2 H+ [cytosol] + Nicotinamide adenine dinucleotide - reduced [cytosol] + D-Lactate [cytosol] + Enzyme_GPR_217
   Genes: 218_AT1 or 223_AT1 or 8854_AT2 or 224_AT1 or 222_AT1 or 8854_AT1 or 221_AT1 or 216_AT1 or 8854_AT3 or 501_AT1 or 220_AT1

60. Lacaldehyde reductase (R-propane-1,2-diol forming)_k1 (LCARR_k1_rev), EC 1.1.1.77
   Enzyme_GPR_754_complex -> H+ [cytosol] + Nicotinamide adenine dinucleotide - reduced [cytosol] + D-Lactaldehyde [cytosol] + Enzyme_GPR_754
   Genes: 8574_AT1

61. Lacaldehyde reductase (R-propane-1,2-diol forming)_k2 (LCARR_k2), EC 1.1.1.77
   Enzyme_GPR_754_complex -> Nicotinamide adenine dinucleotide [cytosol] + (R)-Propane-1,2-diol [cytosol] + Enzyme_GPR_754
   Genes: 8574_AT1

62. D-Lactaldehyde:NADP+ 1-oxidoreductase (LALDO2_k2)
   Enzyme_GPR_49_complex -> Nicotinamide adenine dinucleotide phosphate [cytosol] + D-Lactaldehyde [cytosol] + Enzyme_GPR_49
   Genes: 10327_AT1 or 8574_AT1 or 10327_AT2 or 231_AT1

63. ALCD22 L_k1 (ALCD22_L_k1_rev), EC 1.1.1.21, 1.1.1.6, 1.1.1.78
   Enzyme_GPR_120_complex -> Nicotinamide adenine dinucleotide [cytosol] + L-Lactaldehyde [cytosol] + Enzyme_GPR_120
   Genes: 126_AT1 or 137872_AT1 or (126_AT1 and 124_AT1) or 127_AT1 or 130_AT1 or 284273_AT1 or (125_AT1 and 124_AT1) or 128_AT1 or 124_AT1 or 125_AT1 or 284273_AT2 or 131_AT1 or (125_AT1 and 126_AT1)

64. ALCD22 L_k2 (ALCD22_L_k2), EC 1.1.1.21, 1.1.1.6, 1.1.1.78
   Enzyme_GPR_120_complex -> H+ [cytosol] + Nicotinamide adenine dinucleotide - reduced [cytosol] + Methylglyoxal [cytosol] + Enzyme_GPR_120
   Genes: 126_AT1 or 137872_AT1 or (126_AT1 and 124_AT1) or 127_AT1 or 130_AT1 or 284273_AT1 or (125_AT1 and 124_AT1) or 128_AT1 or 124_AT1 or 125_AT1 or 284273_AT2 or 131_AT1 or (125_AT1 and 126_AT1)

65. ACTNMO_k1 (ACTNMO_k1_rev)
   Enzyme_GPR_157_complex -> O2 [cytosol] + H+ [cytosol] + Nicotinamide adenine dinucleotide phosphate - reduced [cytosol] + Acetone [cytosol] + Enzyme_GPR_157
   Genes: 1571_AT1

66. Acetone monooxygenase (ACTNMO_k2)
   Enzyme_GPR_157_complex -> H2O [cytosol] + Nicotinamide adenine dinucleotide phosphate [cytosol] + Acetol [cytosol] + Enzyme_GPR_157
   Genes: 1571_AT1

67. LDH Lm_k1 (LDH_Lm_k1), EC 1.1.1.27
   Nicotinamide adenine dinucleotide [mitochondrion] + L-Lactate [mitochondrion] + Enzyme_GPR_413 -> Enzyme_GPR_413_complex
   Genes: 3939_AT1

68. LDH Lm_k1 (LDH_Lm_k1_rev), EC 1.1.1.27
   Enzyme_GPR_413_complex -> Nicotinamide adenine dinucleotide [mitochondrion] + L-Lactate [mitochondrion] + Enzyme_GPR_413
   Genes: 3939_AT1

69. LDH Lm_k2 (LDH_Lm_k2_rev), EC 1.1.1.27
   H+ [mitochondrion] + Nicotinamide adenine dinucleotide - reduced [mitochondrion] + Pyruvate [mitochondrion] + Enzyme_GPR_413 -> Enzyme_GPR_413_complex
   Genes: 3939_AT1

70. LDH Lm_k2 (LDH_Lm_k2), EC 1.1.1.27
   Enzyme_GPR_413_complex -> H+ [mitochondrion] + Nicotinamide adenine dinucleotide - reduced [mitochondrion] + Pyruvate [mitochondrion] + Enzyme_GPR_413
   Genes: 3939_AT1

71. Pyruvate carboxylase (PCm_k1), EC 6.4.1.1
   Pyruvate [mitochondrion] + ATP [mitochondrion] + Bicarbonate [mitochondrion] + Enzyme_GPR_476 -> Enzyme_GPR_476_complex
   Genes: 5091_AT1 or 5091_AT2

72. PCm_k1 (PCm_k1_rev), EC 6.4.1.1
   Enzyme_GPR_476_complex -> Pyruvate [mitochondrion] + ATP [mitochondrion] + Bicarbonate [mitochondrion] + Enzyme_GPR_476
   Genes: 5091_AT1 or 5091_AT2

73. Pyruvate carboxylase (PCm_k2), EC 6.4.1.1
   Enzyme_GPR_476_complex -> H+ [mitochondrion] + ADP [mitochondrion] + Phosphate [mitochondrion] + Oxaloacetate [mitochondrion] + Enzyme_GPR_476
   Genes: 5091_AT1 or 5091_AT2

74. Malic enzyme  NAD   mitochondrial_k1 (ME1m_k1), EC 1.1.1.38, 1.1.1.39
   Nicotinamide adenine dinucleotide [mitochondrion] + L-Malate [mitochondrion] + Enzyme_GPR_433 -> Enzyme_GPR_433_complex
   Genes: 4200_AT1

75. Malic enzyme  NAD   mitochondrial_k1 (ME1m_k1_rev), EC 1.1.1.38, 1.1.1.39
   Enzyme_GPR_433_complex -> Nicotinamide adenine dinucleotide [mitochondrion] + L-Malate [mitochondrion] + Enzyme_GPR_433
   Genes: 4200_AT1

76. Malic enzyme  NADP   mitochondrial_k1 (ME2m_k1), EC 1.1.1.40
   Nicotinamide adenine dinucleotide phosphate [mitochondrion] + L-Malate [mitochondrion] + Enzyme_GPR_434 -> Enzyme_GPR_434_complex
   Genes: 4200_AT1 or 10873_AT1

77. Malic enzyme  NADP   mitochondrial_k1 (ME2m_k1_rev), EC 1.1.1.40
   Enzyme_GPR_434_complex -> Nicotinamide adenine dinucleotide phosphate [mitochondrion] + L-Malate [mitochondrion] + Enzyme_GPR_434
   Genes: 4200_AT1 or 10873_AT1

78. Malic enzyme  NADP   mitochondrial_k2 (ME2m_k2), EC 1.1.1.40
   Enzyme_GPR_434_complex -> Nicotinamide adenine dinucleotide phosphate - reduced [mitochondrion] + CO2 [mitochondrion] + Pyruvate [mitochondrion] + Enzyme_GPR_434
   Genes: 4200_AT1 or 10873_AT1

79. Malic enzyme  NAD   mitochondrial_k2 (ME1m_k2), EC 1.1.1.38, 1.1.1.39
   Enzyme_GPR_433_complex -> Nicotinamide adenine dinucleotide - reduced [mitochondrion] + CO2 [mitochondrion] + Pyruvate [mitochondrion] + Enzyme_GPR_433
   Genes: 4200_AT1

80. Malic enzyme (NADP)_k1 (ME2_k1), EC 1.1.1.40
   Nicotinamide adenine dinucleotide phosphate [cytosol] + L-Malate [cytosol] + Enzyme_GPR_432 -> Enzyme_GPR_432_complex
   Genes: 4199_AT1

81. Malic enzyme (NADP)_k1 (ME2_k1_rev), EC 1.1.1.40
   Enzyme_GPR_432_complex -> Nicotinamide adenine dinucleotide phosphate [cytosol] + L-Malate [cytosol] + Enzyme_GPR_432
   Genes: 4199_AT1

82. Malic enzyme (NADP)_k2 (ME2_k2), EC 1.1.1.40
   Enzyme_GPR_432_complex -> Pyruvate [cytosol] + Nicotinamide adenine dinucleotide phosphate - reduced [cytosol] + CO2 [cytosol] + Enzyme_GPR_432
   Genes: 4199_AT1

83. Methylglyoxal synthase_k1 (MGSA_k1), EC 4.2.3.3
   Dihydroxyacetone phosphate [cytosol] + Enzyme_GPR_1507 -> Enzyme_GPR_1507_complex
   Genes: Empty_grRule_726

84. Methylglyoxal synthase_k1 (MGSA_k1_rev), EC 4.2.3.3
   Enzyme_GPR_1507_complex -> Dihydroxyacetone phosphate [cytosol] + Enzyme_GPR_1507
   Genes: Empty_grRule_726

85. Methylglyoxal synthase_k2 (MGSA_k2), EC 4.2.3.3
   Enzyme_GPR_1507_complex -> Phosphate [cytosol] + Methylglyoxal [cytosol] + Enzyme_GPR_1507
   Genes: Empty_grRule_726

86. Methyglyoxylate synthase 2 (from g3p) (MGSA2_k1)
   Glyceraldehyde 3-phosphate [cytosol] + Enzyme_GPR_1508 -> Enzyme_GPR_1508_complex
   Genes: Empty_grRule_727

87. MGSA2_k1 (MGSA2_k1_rev)
   Enzyme_GPR_1508_complex -> Glyceraldehyde 3-phosphate [cytosol] + Enzyme_GPR_1508
   Genes: Empty_grRule_727

88. Methyglyoxylate synthase 2 (from g3p) (MGSA2_k2)
   Enzyme_GPR_1508_complex -> Phosphate [cytosol] + Methylglyoxal [cytosol] + Enzyme_GPR_1508
   Genes: Empty_grRule_727

Genes: 134526_AT1, 1571_AT1, 127_AT1, 284273_AT2, 125_AT1, 128_AT1, 131_AT1, 124_AT1, 130_AT1, 137872_AT1, 126_AT1, 284273_AT1, 10327_AT2, 8574_AT1, 10327_AT1, 231_AT1, 3029_AT1, 84264_AT2, 84264_AT1, 9380_AT1, 218_AT1, 223_AT1, 8854_AT2, 224_AT1, 222_AT1, 8854_AT1, 221_AT1, 216_AT1, 8854_AT3, 501_AT1, 220_AT1, 197257_AT1, 197257_AT2, 3939_AT1, 2739_AT1, 124637_AT1, 4200_AT1, 4199_AT1, 10873_AT1, Empty_grRule_726, Empty_grRule_727, 5091_AT1, 5091_AT2